# Phosphatidylethanolamine Biosynthesis PE(20:2(11Z,14Z)/22:5(7Z,10Z,13Z,16Z,19Z)) (SMP0015486, PW016358)

Organism: Homo sapiens
Category: Metabolite Pathway / Metabolic

## Description
Phosphatidylethanolamines (PE) are a class of phospholipids that incorporate a phosphoric acid headgroup into a diacylglycerol backbone. They are the second most abundant phospholipid in eukaryotic cell membranes, and contrary to phosphatidylcholine, it is concentrated with phosphatidylserine in the cell membrane's inner leaflet. In Homo sapiens, there exist two phosphatidylethanolamine biosynthesis pathways. In the visualization, all enzymes that are dark green in colour are membrane-localized. The first pathway synthesizes phosphatidylethanolamine from ethanolamine via the Kennedy pathway. First, the cytosol-localized enzyme choline/ethanolamine kinase catalyzes the conversion of choline into phosphocholine. Second, choline-phosphate cytidylyltransferase, localized to the endoplasmic reticulum membrane, catalyzes the conversion of phosphocholine to CDP-choline. Last, choline/ethanolaminephosphotransferase catalyzes phosphatidylcholine biosynthesis from CDP-choline. It requires either magnesium or manganese ions as cofactors. Phosphatidylethanolamine is also synthesized from phosphatidylserine at the mitochondrial inner membrane by phosphatidylserine decarboxylase. Phosphatidylserine, itself, is synthesized using a base-exchange reaction with phosphatidylcholine. This reaction is catalyzed by phosphatidylserine synthase which is located in the endoplasmic reticulum membrane.

## Steps
1. Ethanolamine + Adenosine triphosphate => Adenosine diphosphate + Hydrogen Ion + O-Phosphoethanolamine; enzyme: Choline kinase alpha (CHKA); EC 2.7.1.82
2. Cytidine triphosphate + O-Phosphoethanolamine => CDP-Ethanolamine + Pyrophosphate; enzyme: Ethanolamine-phosphate cytidylyltransferase (PCYT2); EC 2.7.7.14
3. CDP-Ethanolamine + DG(20:2(11Z,14Z)/22:5(7Z,10Z,13Z,16Z,19Z)/0:0) => Cytidine monophosphate + PE(20:2(11Z,14Z)/22:5(7Z,10Z,13Z,16Z,19Z)); enzyme: Choline/ethanolaminephosphotransferase 1 (CEPT1)
4. PC(20:2(11Z,14Z)/22:5(7Z,10Z,13Z,16Z,19Z)) + L-Serine => PS(20:2(11Z,14Z)/22:5(7Z,10Z,13Z,16Z,19Z)) + Choline; enzyme: Phosphatidylserine synthase 1 (PTDSS1); EC 2.7.8.-
5. PS(20:2(11Z,14Z)/22:5(7Z,10Z,13Z,16Z,19Z)) => PE(20:2(11Z,14Z)/22:5(7Z,10Z,13Z,16Z,19Z)) + Carbon dioxide; enzyme: Phosphatidylserine decarboxylase proenzyme (PISD)

## Linked pathways
Phosphatidylcholine Biosynthesis via PC(20:2(11Z,14Z)/22:5(7Z,10Z,13Z,16Z,19Z))

## Proteins
Phosphatidylserine synthase 1 (PTDSS1, P48651); Phosphatidylserine decarboxylase proenzyme (PISD, Q9UG56); Ethanolamine-phosphate cytidylyltransferase (PCYT2, Q99447); Choline/ethanolaminephosphotransferase 1 (CEPT1, Q9Y6K0); Choline kinase alpha (CHKA, P35790)

## Metabolites
Adenosine diphosphate; Adenosine triphosphate; CDP-Ethanolamine; Carbon dioxide; Choline; Cytidine monophosphate; Cytidine triphosphate; DG(20:2(11Z,14Z)/22:5(7Z,10Z,13Z,16Z,19Z)/0:0); Ethanolamine; Hydrogen Ion; L-Serine; O-Phosphoethanolamine; PC(20:2(11Z,14Z)/22:5(7Z,10Z,13Z,16Z,19Z)); PE(20:2(11Z,14Z)/22:5(7Z,10Z,13Z,16Z,19Z)); PS(20:2(11Z,14Z)/22:5(7Z,10Z,13Z,16Z,19Z)); Pyrophosphate

## References
PMID 22791820, PMID 10893425, PMID 19915674, PMID 1618328, PMID 16554811, PMID 15489334, PMID 9083101, PMID 14702039